SRR9205777.asm1 (Gibbons-Lab/2021_microbiome_course_data): Fatty Acid Metabolism
Organism: an organism or community that the file does not name
60 reactions and 13 genes.
The model file names no subsystems; reactions are grouped by the subsystem or pathway that their identifiers have in BiGG, VMH, KEGG or MetaCyc, so a group may be only a fragment of its pathway.

reaction | equation | compartment | EC | gene rule | PMID
ECOAH15: 3 hydroxyacyl CoA dehydratase  3 hydroxynonanoyl CoA | H2O + Nona 2 enoyl CoA ⇌ 3 Hydroxynonanoyl CoA | cytosol | - | k141_65_70 | -
HACD11i: 3 hydroxyacyl CoA dehydrogenase  3 oxononaryl CoA | 3 Hydroxynonanoyl CoA + NAD+ → 3 Oxononanoyl CoA + H+ + NADH | cytosol | - | k141_16_207 | -
ECOAH23: 3 hydroxyacyl CoA dehydratase  3 hydroxy 6 acetylthiohexanoyl CoA | 6 acetylthiohex 2 enoyl CoA + H2O ⇌ 3 Hydroxy 6 acetylthiohexanoyl CoA | cytosol | - | k141_65_70 | -
HACD19i: 3 hydroxyacyl CoA dehydrogenase  3 oxo 6acetylthiohexanoyl CoA | 3 Hydroxy 6 acetylthiohexanoyl CoA + NAD+ → 3 Oxo 6 acetylthiohexanoyl CoA + H+ + NADH | cytosol | - | k141_16_207 | -
ECOAH25: 3 hydroxyacyl CoA dehydratase  3 hydroxy  11Z  octadecenyl CoA | 3 hydroxy 11Z octadecenyl CoA ⇌ H2O + Trans cis octadeca 2 11 dienoyl CoA | cytosol | - | k141_65_70 | -
ACOAD22f: Acyl CoA dehydrogenase  vaccenyl CoA | FAD + Vaccenyl coenzyme A ⇌ FADH2 + Trans cis octadeca 2 11 dienoyl CoA | cytosol | - | - | -
ECOAH27: 3 hydroxyacyl CoA dehydratase  3 hydroxy  7Z  tetradecenyl CoA | S 3 hydroxy 7Z tetradecenyl CoA ⇌ H2O + Trans cis tetradeca 2 7 dienoyl CoA | cytosol | - | k141_65_70 | -
ECOAH28: 3 hydroxyacyl CoA dehydratase  3 hydroxy  5Z  dodedecenyl CoA | S 3 hydroxy 5Z dodedecenyl CoA ⇌ Trans cis dodedeca 2 5 dienoyl CoA + H2O | cytosol | - | k141_65_70 | -
ECOAH31: 3 hydroxyacyl CoA dehydratase  3 hydroxy  5Z  tetradecenyl CoA | 3-hydroxy-(5Z)-dodecenoyl-CoA ⇌ H2O + Trans cis tetradeca 2 5 dienoyl CoA | cytosol | - | k141_65_70 | -
ECOAH36: 3 hydroxyacyl CoA dehydratase  3 hydroxy  5Z 8Z  tetradec dienyl CoA | S 3 hydroxy 5Z 8Z tetradecedienyl CoA ⇌ H2O + Trans cis cis tetradec 2 5 8 trienoyl CoA | cytosol | - | k141_65_70 | -
ECOAH37: 3 hydroxyacyl CoA dehydratase  3 hydroxy  6Z  dodedecenyl CoA | S 3 hydroxy 6Z dodedecenyl CoA ⇌ Trans cis dodedec 2 6 dienoyl CoA + H2O | cytosol | - | k141_65_70 | -
ECOAH38: 3 hydroxyacyl CoA dehydratase  3 hydroxy  4Z  decenyl CoA | 3 Hydroxy 4Z decenoyl CoA ⇌ 2 trans 4 cis decadienoyl CoA + H2O | cytosol | - | k141_65_70 | -
FACOAE1829Z12Z: Linoleoyl-CoA hydrolase (18:2(9Z,12Z)) | H2O + Linoleic coenzyme A → CoA + H+ + Linoleic acid (all cis C18:2) n-6 | cytosol | 3.1.2.2 | - | -
FACOAL141: Fatty acid  CoA ligase  tetradecenoate | ATP + CoA + Tetradecenoate (n-C14:1) → AMP + Diphosphate + Tetradecenoyl-CoA (n-C14:1CoA) | cytosol | 6.2.1.3 | k141_15_61 or k141_31_19 or k141_59_31 or k141_81_112 or k141_81_65 | -
FACOAL181d11tpp: Fatty acid CoA ligase  octadecenoate transport via vectoral Co A coupling | ATP [cytosol] + CoA [cytosol] + H+ [periplasm] + Vaccenic acid [periplasm] → AMP [cytosol] + H+ [cytosol] + Diphosphate [cytosol] + Vaccenyl coenzyme A [cytosol] | several | - | k141_31_130 or k141_81_112 | -
HMR_0260: Palmitoyl Coenzyme A Hydrolase | H2O + Vaccenyl coenzyme A → CoA + H+ + Vaccenic acid | cytosol | - | - | -
FACOAL60i: Fatty acid  CoA ligase  hexanoate | ATP + CoA + Hexanoate (n-C6:0) → AMP + Hexanoyl-CoA (n-C6:0CoA) + Diphosphate | cytosol | - | k141_81_112 | -
FACOAL70t2pp: Fatty acid  CoA ligase  heptanoate transport via vectoral Co A coupling | ATP [cytosol] + CoA [cytosol] + H+ [periplasm] + Heptanoate [periplasm] → AMP [cytosol] + H+ [cytosol] + Heptanoyl-COA [cytosol] + Diphosphate [cytosol] | several | - | k141_31_130 or k141_81_112 | -
ACOAD10f: Acyl CoA dehydrogenase  heptanoyl CoA | FAD + Heptanoyl-COA + 2 H+ ⇌ FADH2 + Hep 2 enoyl CoA | cytosol | - | - | -
ECOAH14: 3 hydroxyacyl CoA dehydratase  3 hydroxyheptanoyl CoA | H2O + Hep 2 enoyl CoA ⇌ 3 Hydroxyheptanoyl CoA | cytosol | - | k141_65_70 | -
HACD10i: 3 hydroxyacyl CoA dehydrogenase   3 oxoheptaryl CoA | 3 Hydroxyheptanoyl CoA + NAD+ → 3 oxoheptanoyl CoA + H+ + NADH | cytosol | - | k141_16_207 | -
FACOAE70: Fatty acid CoA thioesterase  heptanoate | H2O + Heptanoyl-COA → CoA + H+ + Heptanoate | cytosol | - | - | -
FACOAL_70_c: Acyl-CoA synthetase (7:0) | ATP + CoA + Heptanoate → AMP + Heptanoyl-COA + Diphosphate | cytosol | - | k141_31_19 or k141_81_112 | -
FACOALP100t2pp: Fatty acid  CoA ligase  Phenyl decanoate transport via vectoral Co A coupling | ATP [cytosol] + CoA [cytosol] + H+ [periplasm] + 10 Phenyldecanoic acid [periplasm] → AMP [cytosol] + H+ [cytosol] + Phenyl Decanoyl CoA Phe C100CoA [cytosol] + Diphosphate [cytosol] | several | - | k141_31_130 or k141_81_112 | -
ACOAD12f: Acyl CoA dehydrogenase  Phenyldecanoyl CoA | FAD + Phenyl Decanoyl CoA Phe C100CoA + 2 H+ ⇌ FADH2 + Phenyl deca 2 enoyl CoA | cytosol | - | k141_55_53 | -
FACOALP50t2pp: Fatty acid  CoA ligase  Phenyl pentanoate transport via vectoral Co A coupling | ATP [cytosol] + CoA [cytosol] + H+ [periplasm] + 5 phenylvaleric acid [periplasm] → AMP [cytosol] + H+ [cytosol] + Diphosphate [cytosol] + Phenyl Pentanoyl CoA Phe C50CoA [cytosol] | several | - | k141_31_130 or k141_81_112 | -
ACOAD17f: Acyl CoA dehydrogenase  Phenylpentanoyl CoA | FAD + Phenyl Pentanoyl CoA Phe C50CoA + 2 H+ ⇌ FADH2 + Phenyl pent 2 enoyl CoA | cytosol | - | k141_55_53 | -
FACOALP60t2pp: Fatty acid  CoA ligase  Phenyl hexanoate transport via vectoral Co A coupling | ATP [cytosol] + CoA [cytosol] + H+ [periplasm] + 6 Phenylhexanoic acid [periplasm] → AMP [cytosol] + H+ [cytosol] + Phenyl Hexanoyl CoA Phe C160CoA [cytosol] + Diphosphate [cytosol] | several | - | k141_31_130 or k141_81_112 | -
ACOAD16f: Acyl CoA dehydrogenase  Phenylhexanoyl CoA | FAD + Phenyl Hexanoyl CoA Phe C160CoA + 2 H+ ⇌ FADH2 + Phenyl hexa 2 enoyl CoA | cytosol | - | k141_55_53 | -
FACOALP70t2pp: Fatty acid  CoA ligase  Phenyl heptanoate transport via vectoral Co A coupling | ATP [cytosol] + CoA [cytosol] + H+ [periplasm] + 7 Phenylheptanoic acid [periplasm] → AMP [cytosol] + H+ [cytosol] + Phenyl Heptanoyl CoA Phe C70CoA [cytosol] + Diphosphate [cytosol] | several | - | k141_31_130 or k141_81_112 | -
ACOAD15f: Acyl CoA dehydrogenase  Phenylheptanoyl CoA | FAD + Phenyl Heptanoyl CoA Phe C70CoA + 2 H+ ⇌ FADH2 + Phenyl hepta 2 enoyl CoA | cytosol | - | k141_55_53 | -
FACOALP80t2pp: Fatty acid  CoA ligase  Phenyl octanoate transport via vectoral Co A coupling | ATP [cytosol] + CoA [cytosol] + H+ [periplasm] + 8 Phenyloctanoic acid [periplasm] → AMP [cytosol] + H+ [cytosol] + Phenyl Octanoyl CoA Phe C80CoA [cytosol] + Diphosphate [cytosol] | several | - | k141_31_130 or k141_81_112 | -
ACOAD14f: Acyl CoA dehydrogenase  Phenyloctanoyl CoA | FAD + Phenyl Octanoyl CoA Phe C80CoA + 2 H+ ⇌ FADH2 + Phenyl octa 2 enoyl CoA | cytosol | - | k141_55_53 | -
FACOALP90t2pp: Fatty acid  CoA ligase  Phenyl nonanoate transport via vectoral Co A coupling | ATP [cytosol] + CoA [cytosol] + H+ [periplasm] + 9 Phenylnonanoic acid [periplasm] → AMP [cytosol] + H+ [cytosol] + Phenyl nonanoyl CoA Phe C90CoA [cytosol] + Diphosphate [cytosol] | several | - | k141_31_130 or k141_81_112 | -
ACOAD13f: Acyl CoA dehydrogenase  Phenylnonanoyl CoA | FAD + Phenyl nonanoyl CoA Phe C90CoA + 2 H+ ⇌ FADH2 + Phenyl nona 2 enoyl CoA | cytosol | - | k141_55_53 | -
HACD20i: 3 hydroxyacyl CoA dehydrogenase  3 oxo  11Z  octadecenyl CoA | 3 hydroxy 11Z octadecenyl CoA + NAD+ → 3 oxo 11Z octadecenyl CoA + H+ + NADH | cytosol | - | k141_16_207 | -
KAT20: Acetyl CoA C acyltransferase  cis hexadec 9 enoyl CoA | 3 oxo 11Z octadecenyl CoA + CoA → Acetyl-CoA + Hexadecenoyl-CoA (n-C16:1CoA) | cytosol | - | - | -
FAS80_L: Fatty acid synthase  n C80   lumped reaction | Acetyl-CoA + 8 H+ + 3 Malonyl CoA + 6 NADPH → 3 CO2 + 4 CoA + 2 H2O + 6 NADP+ + Octanoate (n-C8:0) | cytosol | 2.3.1.85 | k141_31_143 | -
FAS100: Fatty acid synthase  n C100 | 3 H+ + Malonyl CoA + 2 NADPH + Octanoate (n-C8:0) → CO2 + CoA + Decanoate (n-C10:0) + H2O + 2 NADP+ | cytosol | 2.3.1.85 | k141_31_143 | -
FAS120: Fatty acid synthase  n C120 | Decanoate (n-C10:0) + 3 H+ + Malonyl CoA + 2 NADPH → CO2 + CoA + Dodecanoate (n-C12:0) + H2O + 2 NADP+ | cytosol | 2.3.1.85 | k141_31_143 | -
FAS140: Fatty acid synthase  n C140 | Dodecanoate (n-C12:0) + 3 H+ + Malonyl CoA + 2 NADPH → CO2 + CoA + H2O + 2 NADP+ + Tetradecanoate (n-C14:0) | cytosol | 2.3.1.85 | k141_31_143 or k141_7_3 | -
FAO1: Fatty acid oxidation (tetradecanoate) | ATP + 7 CoA + 6 FAD + 6 H2O + 6 NAD+ + Tetradecanoate (n-C14:0) → 7 Acetyl-CoA + AMP + 6 FADH2 + 6 H+ + 6 NADH + Diphosphate | cytosol | - | - | -
FAS160: Fatty acid synthase  n C160 | 3 H+ + Malonyl CoA + 2 NADPH + Tetradecanoate (n-C14:0) → CO2 + CoA + H2O + Hexadecanoate (n-C16:0) + 2 NADP+ | cytosol | 2.3.1.85 | k141_31_143 | -
FAS180: Fatty acid synthase  n C180 | 3 H+ + Hexadecanoate (n-C16:0) + Malonyl CoA + 2 NADPH → CO2 + CoA + H2O + 2 NADP+ + Octadecanoate (n-C18:0) | cytosol | 2.3.1.85 | k141_31_143 | -
FAS181: Fatty acid synthase  n C181 | 4 H+ + Hexadecanoate (n-C16:0) + Malonyl CoA + 3 NADPH + O2 → CO2 + CoA + 3 H2O + 3 NADP+ + Octadecenoate (n-C18:1) | cytosol | - | k141_31_143 | -
FAS161: Fatty acid synthase  n C161 | 4 H+ + Malonyl CoA + 3 NADPH + O2 + Tetradecanoate (n-C14:0) → CO2 + CoA + 3 H2O + Hexadecenoate (n-C16:1) + 3 NADP+ | cytosol | - | k141_31_143 | -
FAO11 | ATP + 8 CoA + 6 FAD + 7 H2O + Hexadecenoate (n-C16:1) + 7 NAD+ → 8 Acetyl-CoA + AMP + 6 FADH2 + 7 H+ + 7 NADH + Diphosphate | cytosol | - | - | -
HMR_0188: Long-Chain-Fatty-Acid Coenzyme A Ligase | ATP + CoA + Dodecanoate (n-C12:0) → AMP + Dodecanoyl-CoA (n-C12:0CoA) + Diphosphate | cytosol | - | k141_15_61 or k141_31_19 or k141_59_31 or k141_81_112 or k141_81_65 | -
HACD22i: 3 hydroxyacyl CoA dehydrogenase  3 oxo  7Z  tetradecenyl CoA | S 3 hydroxy 7Z tetradecenyl CoA + NAD+ → 3 oxo 7Z tetradecenyl CoA + H+ + NADH | cytosol | - | k141_16_207 | -
HACD23i: 3 hydroxyacyl CoA dehydrogenase  3 oxo  5Z  dodedecenyl CoA | S 3 hydroxy 5Z dodedecenyl CoA + NAD+ → 3 oxo 5Z dodedecenyl CoA + H+ + NADH | cytosol | - | k141_16_207 | -
HACD26i: 3 hydroxyacyl CoA dehydrogenase  3 oxo  5Z  tetradecenyl CoA | 3-hydroxy-(5Z)-dodecenoyl-CoA + NAD+ → 3 oxo 5Z tetradecenyl CoA + H+ + NADH | cytosol | - | k141_16_207 | -
HACD31i: 3 hydroxyacyl CoA dehydrogenase  3 oxo  5Z 8Z  tetradec dienyl CoA | S 3 hydroxy 5Z 8Z tetradecedienyl CoA + NAD+ → 3 oxo 5Z 8Z tetradec dienyl CoA + H+ + NADH | cytosol | - | k141_16_207 | -
HACD32i: 3 hydroxyacyl CoA dehydrogenase  3 oxo  6Z  dodedecenyl CoA | S 3 hydroxy 6Z dodedecenyl CoA + NAD+ → 3 oxo 6Z dodedecenyl CoA + H+ + NADH | cytosol | - | k141_16_207 | -
HACD33i: 3 hydroxyacyl CoA dehydrogenase  3 oxo  4Z  decenyl CoA | 3 Hydroxy 4Z decenoyl CoA + NAD+ → 3 oxo 4Z decenoyl CoA + H+ + NADH | cytosol | - | k141_16_207 | -
MCD: Malonyl-CoA Decarboxylase cytoplasmic | H+ + Malonyl CoA → Acetyl-CoA + CO2 | cytosol | 4.1.1.9 | k141_25_90 and k141_72_4 | -
PLIPA1E160 | H2O + Phosphatidylethanolamine (dihexadecanoyl, n-C16:0) → 2-Acyl-sn-glycero-3-phosphoethanolamine (n-C16:0) + H+ + Hexadecanoate (n-C16:0) | cytosol | 3.1.1.32 | - | -
FACOAE50: Fatty acid CoA thioesterase  pentanoate | H2O + Pentanoyl-CoA → CoA + H+ + Pentanoate | cytosol | - | - | -
FACOAL50i: Fatty acid  CoA ligase  pentanoate | ATP + CoA + Pentanoate → AMP + Diphosphate + Pentanoyl-CoA | cytosol | - | k141_81_112 | -
FACOAE90: Fatty acid CoA thioesterase  nonanoate | H2O + Nonanoyl CoA → CoA + H+ + Nonanoate | cytosol | - | - | -
FACOAL90i: Fatty acid  CoA ligase  nonanoic acid | ATP + CoA + Nonanoate → AMP + Nonanoyl CoA + Diphosphate | cytosol | - | k141_81_112 | -